# Cardiolipin Biosynthesis CL(a-13:0/18:2(9Z,11Z)/a-21:0/i-17:0)[rac] (PW624611)

Organism: Rattus norvegicus
Category: Metabolic
Propagated by homology from PW358120

## Reactions among these elements
1. Dihydroxyacetone phosphate + NADH => Glycerol 3-phosphate + NAD; enzyme: Glycerol-3-phosphate dehydrogenase [NAD(+)], cytoplasmic
2. Anteisotridecanoyl-CoA + Glycerol 3-phosphate => Coenzyme A + LysoPA(a-13:0/0:0); enzyme: Glycerol-3-phosphate acyltransferase
3. LysoPA(a-13:0/0:0) + (9Z,11Z)-Octadecadienoyl-CoA => PA(a-13:0/18:2(9Z,11Z)) + Coenzyme A; enzyme: 1-Acyl-sn-glycerol-3-phosphate acyltransferase epsilon
4. Cytidine triphosphate + PA(a-13:0/18:2(9Z,11Z)) => Pyrophosphate + CDP-DG(a-13:0/18:2(9Z,11Z)); enzyme: Phosphatidate cytidylyltransferase 2
5. CDP-DG(a-13:0/18:2(9Z,11Z)) + Glycerol 3-phosphate => PGP(a-13:0/18:2(9Z,11Z)) + Cytidine monophosphate; enzyme: CDP-diacylglycerol--glycerol-3-phosphate 3-phosphatidyltransferase, mitochondrial

## Proteins
Glycerol-3-phosphate dehydrogenase [NAD(+)], cytoplasmic (Gpd1, Q5I0F4); Phosphatidate cytidylyltransferase 2 (Cds2, Q91XU8); Phosphatidylglycerophosphatase and protein-tyrosine phosphatase 1 (Ptpmt1, P0C089); Glycerol-3-phosphate acyltransferase; 1-Acyl-sn-glycerol-3-phosphate acyltransferase epsilon; CDP-diacylglycerol--glycerol-3-phosphate 3-phosphatidyltransferase, mitochondrial; Cardiolipin synthase

## Genes in the diagram
Gpd1l, Gpat2, Agpat3, Pgs1, Crls1

## Metabolites
(9Z,11Z)-Octadecadienoyl-CoA; Anteisotridecanoyl-CoA; CDP-DG(a-13:0/18:2(9Z,11Z)); CDP-DG(a-21:0/i-17:0); Coenzyme A; Cytidine monophosphate; Cytidine triphosphate; Dihydroxyacetone phosphate; Glycerol 3-phosphate; Hydrogen Ion; LysoPA(a-13:0/0:0); NAD; NADH; PA(a-13:0/18:2(9Z,11Z)); PG(16:0/16:0); PGP(a-13:0/18:2(9Z,11Z)); Phosphate; Pyrophosphate; Water

## Summary
Cardiolipin (CL) is an important component of the inner mitochondrial membrane where it constitutes about 20% of the total lipid composition. It is essential for the optimal function of numerous enzymes that are involved in mitochondrial energy metabolism (Wikipedia). Cardiolipin biosynthesis occurs mainly in the mitochondria, but there also exists an alternative synthesis route for CDP-diacylglycerol that takes place in the endoplasmic reticulum. This second route may supplement this pathway. All membrane-localized enzymes are coloured dark green in the image. First, dihydroxyacetone phosphate (or glycerone phosphate) from glycolysis is used by the cytosolic enzyme glycerol-3-phosphate dehydrogenase [NAD(+)] to synthesize sn-glycerol 3-phosphate. Second, the mitochondrial outer membrane enzyme glycerol-3-phosphate acyltransferase esterifies an acyl-group to the sn-1 position of sn-glycerol 3-phosphate to form 1-acyl-sn-glycerol 3-phosphate (lysophosphatidic acid or LPA). Third, the enzyme 1-acyl-sn-glycerol-3-phosphate acyltransferase converts LPA into phosphatidic acid (PA or 1,2-diacyl-sn-glycerol 3-phosphate) by esterifying an acyl-group to the sn-2 position of the glycerol backbone. PA is then transferred to the inner mitochondrial membrane to continue cardiolipin synthesis. Fourth, magnesium-dependent phosphatidate cytidylyltransferase catalyzes the conversion of PA into CDP-diacylglycerol. Fifth, CDP-diacylglycerol--glycerol-3-phosphate 3-phosphatidyltransferase synthesizes phosphatidylglycerophosphate (PGP). Sixth, phosphatidylglycerophosphatase and protein-tyrosine phosphatase dephosphorylates PGP to form phosphatidylglycerol (PG). Last, cardiolipin synthase catalyzes the synthesis of cardiolipin by transferring a phosphatidyl group from a second CDP-diacylglycerol to PG. It requires a divalent metal cation cofactor.